Taurine and hypotaurine metabolism in Mycobacterium ulcerans
Subsystem of 1809.26 (emmamglass/ProbioticsAndWomensHealth), a genome-scale metabolic model of Mycobacterium ulcerans. It holds 6 reactions and 9 genes.
The model file names no subsystems; reactions are grouped by the subsystem or pathway that their identifiers have in BiGG, VMH, KEGG or MetaCyc, so a group may be only a fragment of its pathway.
The model names genes by KEGG entries, such as mul:MUL_0878. These are probably homologs, not this organism's own genes.

reaction | equation | compartment | EC | gene rule | PMID
3-Sulfino-L-alanine carboxy-lyase | H+ + 3-Sulfinoalanine => Hypotaurine + CO2 | cytosol | 4.1.1.15, 4.1.1.29 | mul:MUL_0878 | -
3-Sulfo-L-Alanine Carboxy-Lyase (Taurine-Forming) | H+ + L-Cysteate => CO2 + Taurine | cytosol | 4.1.1.-, 4.1.1.15, 4.1.1.29 | mul:MUL_0878 | -
Taurine, 2-oxoglutarate:O2 oxidoreductase (sulfite-forming) | O2 + 2-Oxoglutarate + Taurine => Aminoacetaldehyde + CO2 + Succinate + Sulfite | cytosol | 1.14.11.17 | acc:BDGL_001190 or sur:STAUR_1688 | -
(5-L-Glutamyl)-Peptide:Taurine 5-Glutamyltransferase | (5-L-Glutamyl)-peptide + Taurine <=> 5-Glutamyl-taurine + Peptide | cytosol | 2.3.2.2 | mmi:MMAR_3713 or hpaz:K756_11830 or amd:AMED_0106 or mmi:MMAR_4920 | -
Acetyl-Coa:Phosphate Acetyltransferase | Phosphate + Acetyl-CoA <=> Acetylphosphate + CoA | cytosol | 2.3.1.8 | mmi:MMAR_0710 | -
Acetate Kinase (Ec:2.7.2.1) | ATP + Acetate <=> ADP + Acetylphosphate | cytosol | 2.7.2.1, 2.7.2.15 | mul:MUL_2812 | -